Lysine degradation in Wohlfahrtiimonas chitiniclastica
Subsystem of 400946.13 (emmamglass/ProbioticsAndWomensHealth), a genome-scale metabolic model of Wohlfahrtiimonas chitiniclastica. It holds 4 reactions and 6 genes.
The model file names no subsystems; reactions are grouped by the subsystem or pathway that their identifiers have in BiGG, VMH, KEGG or MetaCyc, so a group may be only a fragment of its pathway.
The model names genes by KEGG entries, such as pstt:CH92_01000. These are probably homologs, not this organism's own genes.

1. L-Pipecolate:NADP+ 2-oxidoreductase, EC 1.5.1.1, 1.5.1.21
   L-Pipecolate + NADP <-> delta1-Piperideine-2-carboxylate + NADPH + H+  (cytosol)
   Genes: pstt:CH92_01000

2. glutarate-semialdehyde:NAD+ oxidoreductase, EC 1.2.1.20
   5-Oxopentanoate + H2O + NAD <-> Glutarate + NADH + 2 H+  (cytosol)
   Genes: tci:A7K98_12485 or bfd:NCTC4823_03126 or hhd:HBHAL_2394

3. Crotonyl-Coa Reductase (Nad+), EC 1.3.1.44, 1.3.8.1
   Butyryl-CoA + NAD <-> NADH + H+ + Crotonyl-CoA  (cytosol)
   Genes: zdf:AN401_13010

4. L-Lysine 2,3-aminomutase, EC 5.4.3.2
   L-Lysine <-> L-beta-Lysine  (cytosol)
   Genes: moc:BB934_26620

Genes: pstt:CH92_01000, tci:A7K98_12485, bfd:NCTC4823_03126, hhd:HBHAL_2394, zdf:AN401_13010, moc:BB934_26620